Propanoate metabolism in Prevotella melaninogenica ATCC 25845
Subsystem of Prevotella_melaninogenica_ATCC_25845_SEED_model (Waschina/gapseqEval), a genome-scale metabolic model of Prevotella melaninogenica ATCC 25845. It holds 8 reactions and 7 genes.
The model file names no subsystems; reactions are grouped by the subsystem or pathway that their identifiers have in BiGG, VMH, KEGG or MetaCyc, so a group may be only a fragment of its pathway.

1. (S)-2-Methyl-3-oxopropanoyl-CoA:pyruvate carboxyltransferase, EC 2.1.3.1
   Pyruvate + D-methylmalonyl-CoA ⇌ Oxaloacetate + Propionyl-CoA  (cytosol_0)
   Genes: fig|553174.6.peg.1829

2. Malonyl CoA pyruvate carboxytransferase, EC 2.1.3.1
   Pyruvate + Malonyl-CoA ⇌ Acetyl-CoA + Oxaloacetate  (cytosol_0)
   Genes: fig|553174.6.peg.1829

3. propanoyl CoA formate C propanoyltransferase, EC 2.3.1.-, 2.3.1.54
   CoA + 2-Oxobutyrate ⇌ Formate + Propionyl-CoA  (cytosol_0)
   Genes: fig|553174.6.peg.2089

4. propanoyl CoA phosphate propanoyltransferase, EC 2.3.1.-, 2.3.1.222, 2.3.1.8
   Phosphate + Propionyl-CoA ⇌ CoA + Propionyl phosphate  (cytosol_0)
   Genes: fig|553174.6.peg.1199

5. ATP propanoate phosphotransferase, EC 2.7.2.1, 2.7.2.15
   ATP + Propionate ⇌ ADP + Propionyl phosphate  (cytosol_0)
   Genes: fig|553174.6.peg.1200

6. S methylmalonyl CoA carboxy lyase propanoyl CoA forming, EC 4.1.1.41, 4.1.1.94, 7.2.4.3
   H+ + D-methylmalonyl-CoA → CO2 + Propionyl-CoA  (cytosol_0)
   Genes: fig|553174.6.peg.1864

7. 3 oxopropanoate NADP plus oxidoreductase CoA malonylating, EC 1.2.1.-, 1.2.1.18, 1.2.1.75
   NADP + CoA + 3-Oxopropanoate ⇌ NADPH + H+ + Malonyl-CoA  (cytosol_0)
   Genes: fig|553174.6.peg.1156

8. (2S,3R)-3-Hydroxybutane-1,2,3-tricarboxylate hydro-lyase, EC 4.2.1.99
   Methylisocitrate ⇌ H2O + cis-2-Methylaconitate  (cytosol_0)
   Genes: fig|553174.6.peg.1861